adenosine nucleotides degradation II in an organism or community that the file does not name
Subsystem of Cecum.out.p_ctg.gfa.seq.fa.len.linear.fa.bin.852 (ParkinsonLab/ChickenGIT_modeling), a genome-scale metabolic model of an organism or community that the file does not name. It holds 11 reactions and 2 genes.

reaction | equation | compartment | EC | gene rule | PMID
rxn01138_c0: Adenosine:phosphate alpha-D-ribosyltransferase | Phosphate + Adenosine <-> Adenine + Ribose 1-phosphate | cytosol | 2.4.2.1 | sequence_4_227075_227779 | -
rxn01859_c0: Deoxyadenosine:orthophosphate ribosyltransferase | Phosphate + Deoxyadenosine <-> Adenine + deoxyribose-1-phosphate | cytosol | 2.4.2.1 | sequence_4_227075_227779 | -
rxn01446_c0: Deoxyguanosine:orthophosphate ribosyltransferase | Phosphate + Deoxyguanosine <-> Guanine + deoxyribose-1-phosphate | cytosol | 2.4.2.2, 2.4.2.4 | sequence_4_187605_188801 or sequence_4_227075_227779 | -
rxn01548_c0: guanosine:phosphate alpha-D-ribosyltransferase | Phosphate + Guanosine <-> Ribose 1-phosphate + Guanine | cytosol | 2.4.2.1 | sequence_4_227075_227779 | -
rxn01358_c0: inosine:phosphate alpha-D-ribosyltransferase | Phosphate + Inosine <-> Ribose 1-phosphate + HYXN | cytosol | 2.4.2.1 | sequence_4_227075_227779 | -
rxn01985_c0: Deoxyinosine:orthophosphate ribosyltransferase | Phosphate + Deoxyinosine <-> HYXN + deoxyribose-1-phosphate | cytosol | 2.4.2.2, 2.4.2.4 | sequence_4_187605_188801 or sequence_4_227075_227779 | -
rxn01799_c0: deoxyuridine:orthophosphate 2-deoxy-D-ribosyltransferase | Phosphate + Deoxyuridine <-> Uracil + deoxyribose-1-phosphate | cytosol | 2.4.2.2, 2.4.2.4 | sequence_4_187605_188801 or sequence_4_227075_227779 | -
rxn01684_c0: purine-nucleoside:phosphate ribosyltransferase | Phosphate + Nebularine <-> Ribose 1-phosphate + Purine | cytosol | 2.4.2.1 | sequence_4_227075_227779 | -
rxn01646_c0: N-Ribosylnicotinamide:orthophosphate ribosyltransferase | Phosphate + N-Ribosylnicotinamide -> H+ + Ribose 1-phosphate + Nicotinamide | cytosol | 2.4.2.1 | sequence_4_227075_227779 | -
rxn01647_c0: Nicotinate D-ribonucleoside:orthophosphate ribosyltransferase | Phosphate + Nicotinate D-ribonucleoside -> H+ + Ribose 1-phosphate + Niacin | cytosol | 2.4.2.1 | sequence_4_227075_227779 | -
rxn01649_c0: Xanthosine:orthophosphate ribosyltransferase | Phosphate + Xanthosine -> Ribose 1-phosphate + XAN | cytosol | 2.4.2.1 | sequence_4_227075_227779 | -

Genes: sequence_4_227075_227779, sequence_4_187605_188801